Cofactor and Prosthetic Group Biosynthesis in an organism or community that the file does not name
Subsystem of SRR9206303.asm1 (Gibbons-Lab/2021_microbiome_course_data), a genome-scale metabolic model of an organism or community that the file does not name. It holds 90 reactions and 77 genes.
The model file names no subsystems; reactions are grouped by the subsystem or pathway that their identifiers have in BiGG, VMH, KEGG or MetaCyc, so a group may be only a fragment of its pathway.

- 4-amino-4-deoxychorismate => 4-Aminobenzoate + H+ + Pyruvate in the cytosol. 4-aminobenzoate synthase (EC 4.1.3.38), encoded by k141_62_52 or k141_72_6. Rhea 16201, 16202; KEGG R05553; MetaNetX MNXR95436.
- 4-Aminobenzoate + 6-hydroxymethyl-dihydropterin pyrophosphate => Dihydropteroate + Diphosphate in the cytosol. Dihydropteroate synthase (EC 2.5.1.15), encoded by k141_66_65. Rhea 19949, 19950; KEGG R03067; MetaNetX MNXR140085.
- ATP + Dihydropteroate + L-Glutamate => ADP + 7,8-Dihydrofolate + H+ + Phosphate in the cytosol. Dihydrofolate synthase (EC 6.3.2.12, 6.3.2.17), encoded by k141_40_47. Rhea 23584, 23585; KEGG R02237; MetaNetX MNXR140043.
- 7,8-Dihydrofolate + H+ + Nicotinamide adenine dinucleotide phosphate - reduced <=> Nicotinamide adenine dinucleotide phosphate + 5,6,7,8-Tetrahydrofolate in the cytosol. Dihydrofolate reductase (EC 1.5.1.3), encoded by k141_35_133 or k141_35_134 or k141_66_65 or k141_67_57. Rhea 15009, 15010; KEGG R00939; MetaNetX MNXR97401.
- Glyceraldehyde 3-phosphate + H+ + Pyruvate => CO2 + 1-deoxy-D-xylulose 5-phosphate in the cytosol. 1-deoxy-D-xylulose 5-phosphate synthase (EC 2.2.1.7), encoded by k141_78_273. Rhea 12605, 12606; KEGG R05636; MetaNetX MNXR97831.
- 1-deoxy-D-xylulose 5-phosphate + H+ + Nicotinamide adenine dinucleotide phosphate - reduced => 2-C-methyl-D-erythritol 4-phosphate + Nicotinamide adenine dinucleotide phosphate in the cytosol. 1-deoxy-D-xylulose reductoisomerase (EC 1.1.1.267), encoded by k141_66_79. Rhea 13717, 13718; KEGG R05688; MetaNetX MNXR97830.
- 2-C-methyl-D-erythritol 4-phosphate + CTP + H+ => 4-(cytidine 5'-diphospho)-2-C-methyl-D-erythritol + Diphosphate in the cytosol. 2-C-methyl-D-erythritol 4-phosphate cytidylyltransferase (EC 2.7.7.60), encoded by k141_64_65. Rhea 13429, 13430; KEGG R05633; MetaNetX MNXR96807.
- 4-(cytidine 5'-diphospho)-2-C-methyl-D-erythritol + ATP => 2-phospho-4-(cytidine 5'-diphospho)-2-C-methyl-D-erythritol + ADP + H+ in the cytosol. 4-(cytidine 5'-diphospho)-2-C-methyl-D-erythritol kinase (EC 2.7.1.148), encoded by k141_64_48. Rhea 18437, 18438; KEGG R05634; MetaNetX MNXR96558.
- 2-phospho-4-(cytidine 5'-diphospho)-2-C-methyl-D-erythritol => 2-C-methyl-D-erythritol 2,4-cyclodiphosphate + CMP in the cytosol. 2-C-methyl-D-erythritol 2,4-cyclodiphosphate synthase (EC 4.6.1.12), encoded by k141_42_182. Rhea 23864, 23865; KEGG R05637; MetaNetX MNXR101424.
- 2-C-methyl-D-erythritol 2,4-cyclodiphosphate + Nicotinamide adenine dinucleotide - reduced => 1-hydroxy-2-methyl-2-(E)-butenyl 4-diphosphate + H2O + Nicotinamide adenine dinucleotide in the cytosol. 2C-methyl-D-erythritol 2,4 cyclodiphosphate dehydratase, encoded by k141_26_15. MetaNetX MNXR101448.
- 1-hydroxy-2-methyl-2-(E)-butenyl 4-diphosphate + H+ + Nicotinamide adenine dinucleotide - reduced => Dimethylallyl diphosphate + H2O + Nicotinamide adenine dinucleotide in the cytosol. 1-hydroxy-2-methyl-2-(E)-butenyl 4-diphosphate reductase (dmpp) (EC 1.17.1.2), encoded by k141_40_42 or k141_78_86. MetaNetX MNXR97524.
- Dimethylallyl diphosphate + Isopentenyl diphosphate => Geranyl diphosphate + Diphosphate in the cytosol. Dimethylallyltranstransferase (EC 2.5.1.1), encoded by k141_26_6 or k141_74_169. Rhea 22408, 22409; KEGG R01658; MetaNetX MNXR97512.
- Geranyl diphosphate + Isopentenyl diphosphate => Farnesyl diphosphate + Diphosphate in the cytosol. Geranyltranstransferase (EC 2.5.1.10), encoded by k141_20_15 or k141_26_6 or k141_74_169. Rhea 19361, 19362; KEGG R02003; MetaNetX MNXR99634.
- Farnesyl diphosphate + 5 Isopentenyl diphosphate => All-trans-Octaprenyl diphosphate + 5 Diphosphate in the cytosol. Octaprenyl pyrophosphate synthase (EC 2.5.1.90), encoded by k141_74_169. Rhea 27798, 27799; KEGG R09248; MetaNetX MNXR102153.
- 1,4-Dihydroxy-2-naphthoate + H+ + All-trans-Octaprenyl diphosphate => 2-Demethylmenaquinol 8 + CO2 + Diphosphate in the cytosol. 1,4-dihydroxy-2-naphthoate octaprenyltransferase (EC 2.5.1.74), encoded by k141_42_20 and k141_74_159. Rhea 30099, 30100; MetaNetX MNXR97408.
- 2-Demethylmenaquinol 8 + S-Adenosyl-L-methionine => S-Adenosyl-L-homocysteine + H+ + Menaquinol 8 in the cytosol. S-adenosylmethione:2-demthylmenaquinole methyltransferase (menaquinone 8) (EC 2.1.1.163), encoded by k141_74_62. Rhea 30063, 30064; MetaNetX MNXR95819.
- 4-Hydroxybenzoate + All-trans-Octaprenyl diphosphate => 3-Octaprenyl-4-hydroxybenzoate + Diphosphate in the cytosol. Hydroxybenzoate octaprenyltransferase (EC 2.5.1.39), encoded by k141_42_20. Rhea 27782, 27783; KEGG R05615; MetaNetX MNXR100566.
- 3-Octaprenyl-4-hydroxybenzoate + H+ => 2-Octaprenylphenol + CO2 in the cytosol. Octaprenyl-hydroxybenzoate decarboxylase (EC 4.1.1.98), encoded by k141_34_23 or k141_74_159. Rhea 27778, 27779; KEGG R04986; MetaNetX MNXR102201.
- 2-Octaprenylphenol + 0.5 O2 => 2-Octaprenyl-6-hydroxyphenol in the cytosol. 2-Octaprenylphenol hydroxylase, no gene assigned. MetaNetX MNXR102203.
- Farnesyl diphosphate + 8 Isopentenyl diphosphate + H+ => 8 Diphosphate + Undecaprenyl diphosphate in the cytosol. Undecaprenyl diphosphate synthase (EC 2.5.1.31), encoded by k141_20_15 or (k141_20_15 and k141_74_169). MetaNetX MNXR105043.
- 1-hydroxy-2-methyl-2-(E)-butenyl 4-diphosphate + H+ + Nicotinamide adenine dinucleotide - reduced => H2O + Isopentenyl diphosphate + Nicotinamide adenine dinucleotide in the cytosol. 1-hydroxy-2-methyl-2-(E)-butenyl 4-diphosphate reductase (ipdp) (EC 1.17.1.2), encoded by k141_40_42 or k141_78_86. MetaNetX MNXR100874.
- 1-deoxy-D-xylulose 5-phosphate + Nicotinamide adenine dinucleotide + O-Phospho-4-hydroxy-L-threonine => CO2 + 2 H2O + H+ + Nicotinamide adenine dinucleotide - reduced + Pyridoxine 5'-phosphate + Phosphate in the cytosol. Pyridoxine 5'-phosphate synthase, encoded by k141_20_17 or k141_78_99. MetaNetX MNXR102439.
- Nicotinamide adenine dinucleotide + Pyridoxine 5'-phosphate => H+ + Nicotinamide adenine dinucleotide - reduced + Pyridoxal 5'-phosphate in the cytosol. Pyridoxine 5'-phosphate oxidase (anaerboic, no gene assigned. MetaNetX MNXR102437.
- D-Alanine + Pyridoxal 5'-phosphate => Pyridoxamine 5'-phosphate + Pyruvate in the cytosol. D-alanine transaminase, encoded by k141_67_58. Rhea 28562, 28563; KEGG R01147; MetaNetX MNXR95697.
- L-Alanine + Pyridoxal 5'-phosphate => Pyridoxamine 5'-phosphate + Pyruvate in the cytosol. Alanine transaminase, encoded by k141_67_58. Rhea 30023, 30024; MetaNetX MNXR95699.
- Glyceraldehyde 3-phosphate + L-Glutamine + D-Ribulose 5-phosphate <=> L-Glutamate + 3 H2O + H+ + Phosphate + Pyridoxal 5'-phosphate in the cytosol. Pyridoxal 5-phosphate synthase (EC 4.3.3.6), no gene assigned. KEGG R07456; MetaNetX MNXR103369.
- ATP + L-Glutamate + TRNA (Glu) => AMP + L-Glutamyl-tRNA(Glu) + Diphosphate in the cytosol. Glutamyl-tRNA synthetase (EC 6.1.1.17, 6.1.1.24), encoded by k141_71_4 or k141_75_34. KEGG R05578; MetaNetX MNXR100295.
- L-Glutamyl-tRNA(Glu) + H+ + Nicotinamide adenine dinucleotide phosphate - reduced => L-Glutamate 1-semialdehyde + Nicotinamide adenine dinucleotide phosphate + TRNA (Glu) in the cytosol. Glutamyl-tRNA reductase (EC 1.2.1.70), no gene assigned. KEGG R04109; MetaNetX MNXR100294.
- L-Glutamate 1-semialdehyde + H2O + Nicotinamide adenine dinucleotide phosphate => L-Glutamate + 2 H+ + Nicotinamide adenine dinucleotide phosphate - reduced in the cytosol. GSEALD, no gene assigned.
- L-Glutamate + 2-Oxo-3-hydroxy-4-phosphobutanoate <=> 2-Oxoglutarate + O-Phospho-4-hydroxy-L-threonine in the cytosol. O-Phospho-4-hydroxy-L-threonine:2-oxoglutarate aminotransferase (EC 2.6.1.52), encoded by k141_42_108. Rhea 16573, 16574; KEGG R05085; MetaNetX MNXR102169.
- 2-Oxoglutarate + H+ + Isochorismate => 2-succinyl-5-enolpyruvyl-6-hydroxy-3-cyclohexene-1-carboxylate + CO2 in the cytosol. 2-succinyl-5-enolpyruvyl-6-hydroxy-3-cyclohexene-1-carboxylate synthase (EC 2.2.1.9), no gene assigned. Rhea 25593, 25594; KEGG R08165; MetaNetX MNXR104329.
- 2-succinyl-5-enolpyruvyl-6-hydroxy-3-cyclohexene-1-carboxylate => 2-Succinyl-6-hydroxy-2,4-cyclohexadiene-1-carboxylate + Pyruvate in the cytosol. 2-succinyl-6-hydroxy-2,4-cyclohexadiene 1-carboxylate synthase (EC 4.2.99.20), encoded by k141_20_6. Rhea 25597, 25598; KEGG R08166; MetaNetX MNXR111742.
- 2-Succinyl-6-hydroxy-2,4-cyclohexadiene-1-carboxylate => H2O + O-Succinylbenzoate in the cytosol. O-succinylbenzoate-CoA synthase (EC 4.2.1.113), no gene assigned. Rhea 10196, 10197; KEGG R04031; MetaNetX MNXR108605.
- ATP + Coenzyme A + O-Succinylbenzoate => AMP + Diphosphate + O-Succinylbenzoyl-CoA in the cytosol. O-succinylbenzoate-CoA ligase (EC 6.2.1.26), encoded by k141_42_22. Rhea 17009, 17010; KEGG R04030; MetaNetX MNXR104612.
- O-Succinylbenzoyl-CoA => Coenzyme A + 1,4-Dihydroxy-2-naphthoate in the cytosol. Naphthoate synthase (EC 4.1.3.36), no gene assigned. Rhea 15525, 15526; KEGG R04150; MetaNetX MNXR102012.
- H2O + O-Phospho-4-hydroxy-L-threonine => 4-Hydroxy-L-threonine + Phosphate in the cytosol. 4-Hydroxy-L-threonine synthase (EC 4.2.3.1), encoded by k141_83_33. Rhea 30659, 30660; KEGG R05086; MetaNetX MNXR95024.
- ATP + L-Cysteine + 1-deoxy-D-xylulose 5-phosphate + L-Tyrosine => 4-Hydroxy-benzyl alcohol + 4-Methyl-5-(2-phosphoethyl)-thiazole + L-Alanine + AMP + CO2 + H2O + H+ + Diphosphate in the cytosol. Thiazole phosphate synthesis, no gene assigned. MetaNetX MNXR104858.
- 2-Methyl-4-amino-5-hydroxymethylpyrimidine diphosphate + 4-Methyl-5-(2-phosphoethyl)-thiazole + H+ => Diphosphate + Thiamin monophosphate in the cytosol. Thiamine-phosphate diphosphorylase (EC 2.5.1.3), no gene assigned. Rhea 22328, 22329; KEGG R03223; MetaNetX MNXR104908.
- ATP + Thiamin monophosphate => ADP + Thiamine diphosphate in the cytosol. Thiamine-phosphate kinase (EC 2.7.4.16), encoded by k141_22_55 or k141_75_7 or k141_78_79. Rhea 15913, 15914; KEGG R00617; MetaNetX MNXR104907.
- H2O + Thiamine diphosphate => H+ + Phosphate + Thiamin monophosphate in the cytosol. Thiamin pyrophosphatase (EC 3.6.1.-, 3.6.1.15), encoded by k141_62_37. Rhea 27998, 27999; KEGG R00615; MetaNetX MNXR104756.
- L-Aspartate + H+ => Beta-Alanine + CO2 in the cytosol. Aspartate 1-decarboxylase (EC 4.1.1.11, 4.1.1.15), encoded by k141_64_73 or k141_66_155. Rhea 19497, 19498; KEGG R00489; MetaNetX MNXR96077.
- Beta-Alanine + ATP + (R)-Pantoate => AMP + H+ + (R)-Pantothenate + Diphosphate in the cytosol. Pantothenate synthase (EC 6.3.2.1), encoded by k141_64_72. Rhea 10912, 10913; KEGG R02473; MetaNetX MNXR102345.
- ATP + (R)-Pantothenate => D-4'-Phosphopantothenate + ADP + H+ in the cytosol. Pantothenate kinase (EC 2.7.1.33), encoded by k141_34_10. Rhea 16373, 16374; KEGG R03018; MetaNetX MNXR103050.
- D-4'-Phosphopantothenate + CTP + L-Cysteine => N-((R)-4-Phosphopantothenoyl)-L-cysteine + CMP + H+ + Diphosphate in the cytosol. Phosphopantothenate-cysteine ligase (EC 6.3.2.5), encoded by k141_78_38. Rhea 19397, 19398; KEGG R04231; MetaNetX MNXR103119.
- N-((R)-4-Phosphopantothenoyl)-L-cysteine + H+ => CO2 + Pantetheine 4'-phosphate in the cytosol. Phosphopantothenoylcysteine decarboxylase (EC 4.1.1.36), encoded by k141_78_38. Rhea 16793, 16794; KEGG R03269; MetaNetX MNXR103098.
- ATP + H+ + Pantetheine 4'-phosphate => Dephospho-CoA + Diphosphate in the cytosol. Pantetheine-phosphate adenylyltransferase (EC 2.7.7.3), encoded by k141_68_133. Rhea 19801, 19802; KEGG R03035; MetaNetX MNXR95892.
- ATP + Dephospho-CoA => ADP + Coenzyme A + H+ in the cytosol. Dephospho-CoA kinase (EC 2.7.1.24), encoded by k141_66_64. Rhea 18245, 18246; KEGG R00130; MetaNetX MNXR97762.
- L-Aspartate + Ubiquinone-8 => H+ + Iminoaspartate + Ubiquinol-8 in the cytosol. L-aspartate oxidase, encoded by k141_78_56. Rhea 28683, 28684; MetaNetX MNXR96091.
- Dihydroxyacetone phosphate + Iminoaspartate => 2 H2O + Phosphate + Quinolinate in the cytosol. Quinolinate synthase (EC 2.5.1.72), encoded by k141_62_49. Rhea 25888, 25889; KEGG R04292; MetaNetX MNXR103400.
- 2 H+ + 5-Phospho-alpha-D-ribose 1-diphosphate + Quinolinate => CO2 + Nicotinate D-ribonucleotide + Diphosphate in the cytosol. Nicotinate-nucleotide diphosphorylase (carboxylating) (EC 2.4.2.19), encoded by k141_35_9. Rhea 12733, 12734; KEGG R03348; MetaNetX MNXR101980.
- L-Aspartate + Menaquinone 8 => H+ + Iminoaspartate + Menaquinol 8 in the cytosol. L-aspartate oxidase, encoded by k141_78_56. Rhea 29191, 29192; MetaNetX MNXR96092.
- L-Aspartate + Fumarate => H+ + Iminoaspartate + Succinate in the cytosol. L-aspartate oxidase (EC 1.5.99), encoded by k141_78_56. Rhea 30043, 30044; MetaNetX MNXR96093.
- L-Aspartate + O2 => Hydrogen peroxide + H+ + Iminoaspartate in the cytosol. L-aspartate oxidase (EC 1.4.3.16), encoded by k141_78_56. Rhea 25876, 25877; KEGG R00481; MetaNetX MNXR96094.
- Chorismate => 4-Hydroxybenzoate + Pyruvate in the cytosol. Chorismate pyruvate lyase (EC 4.1.3.40), no gene assigned. Rhea 16505, 16506; KEGG R01302; MetaNetX MNXR96711.
- D-Ribulose 5-phosphate => 3,4-dihydroxy-2-butanone 4-phosphate + Formate in the cytosol. 3,4-Dihydroxy-2-butanone-4-phosphate synthase (EC 4.1.99.12), encoded by k141_42_93. KEGG R07281; MetaNetX MNXR97178.
- 4-(1-D-Ribitylamino)-5-aminouracil + 3,4-dihydroxy-2-butanone 4-phosphate => 6,7-Dimethyl-8-(1-D-ribityl)lumazine + 2 H2O + Phosphate in the cytosol. Riboflavin synthase (EC 2.5.1.78, 2.5.1.9), encoded by k141_64_33 or k141_78_124 or (k141_64_33 and k141_78_124). KEGG R04457; MetaNetX MNXR97501.
- 2 6,7-Dimethyl-8-(1-D-ribityl)lumazine => 4-(1-D-Ribitylamino)-5-aminouracil + Riboflavin C17H20N4O6 in the cytosol. Riboflavin synthase (EC 2.5.1.9), encoded by k141_64_33 or k141_78_124 or (k141_64_33 and k141_78_124). Rhea 20772, 20773; KEGG R00066; MetaNetX MNXR103430.
- ATP + Riboflavin C17H20N4O6 => ADP + FMN C17H19N4O9P + H+ in the cytosol. Riboflavin kinase (EC 2.7.1.26), encoded by k141_64_76 or k141_84_28. Rhea 14357, 14358; KEGG R00549; MetaNetX MNXR103429.
- ATP + FMN C17H19N4O9P + H+ => Flavin adenine dinucleotide oxidized + Diphosphate in the cytosol. FMN adenylyltransferase (EC 2.7.7.2), encoded by k141_64_76 or k141_84_28. Rhea 17237, 17238; KEGG R00161; MetaNetX MNXR95501.
- FMN C17H19N4O9P + H+ + Nicotinamide adenine dinucleotide - reduced => Reduced FMN + Nicotinamide adenine dinucleotide in the cytosol. FMN reductase (EC 1.5.1.-, 1.5.1.36, 1.5.1.39, 1.5.1.41, 1.5.1.42), encoded by k141_74_57. Rhea 21620, 21621; KEGG R05705; MetaNetX MNXR99607.
- FMN C17H19N4O9P + H+ + Nicotinamide adenine dinucleotide phosphate - reduced => Reduced FMN + Nicotinamide adenine dinucleotide phosphate in the cytosol. FMN reductase (EC 1.5.1.-, 1.5.1.38, 1.5.1.39), encoded by k141_42_60 or k141_74_57. Rhea 21624, 21625; KEGG R05706; MetaNetX MNXR99597.
- D-Erythrose 4-phosphate + H2O + Nicotinamide adenine dinucleotide <=> 4-Phospho-D-erythronate + 2 H+ + Nicotinamide adenine dinucleotide - reduced in the cytosol. Erythrose 4-phosphate dehydrogenase (EC 1.2.1.72), encoded by k141_44_29. Rhea 12056, 12057; KEGG R01825; MetaNetX MNXR97842.
- 4-Phospho-D-erythronate + Nicotinamide adenine dinucleotide <=> H+ + Nicotinamide adenine dinucleotide - reduced + 2-Oxo-3-hydroxy-4-phosphobutanoate in the cytosol. Erythronate 4-phosphate (4per) dehydrogenase (EC 1.1.1.290), encoded by k141_42_65 or k141_79_45. Rhea 18829, 18830; KEGG R04210; MetaNetX MNXR102495.
- ATP + GDP => AMP + H+ + Guanosine 3',5'-bis(diphosphate) in the cytosol. GDP diphosphokinase (EC 2.7.6.5), encoded by k141_42_144 or k141_74_115. Rhea 28098, 28099; MetaNetX MNXR100088.
- H2O + Guanosine 3',5'-bis(diphosphate) => GDP + Diphosphate in the cytosol. Guanosine-3',5'-bis(diphosphate) 3'-diphosphatase (EC 3.1.7.2), encoded by k141_42_12 or k141_42_144. Rhea 14253, 14254; KEGG R00336; MetaNetX MNXR103109.
- Oxidized glutathione + H+ + Nicotinamide adenine dinucleotide phosphate - reduced <=> 2 Reduced glutathione + Nicotinamide adenine dinucleotide phosphate in the cytosol. Glutathione oxidoreductase (EC 1.8.1.7), encoded by k141_25_1. Rhea 11740, 11741; KEGG R00115; MetaNetX MNXR100098.
- Reduced glutathione + H2O => Cys Gly + L-Glutamate in the periplasm. Glutathione hydralase (periplasmic) (EC 3.4.19.13), no gene assigned. Rhea 28807, 28808; KEGG R00494; MetaNetX MNXR100136.
- GTP + H2O => 2-Amino-4-hydroxy-6-(erythro-1,2,3-trihydroxypropyl)dihydropteridine triphosphate + Formate + H+ in the cytosol. GTP cyclohydrolase I (EC 3.5.4.16), encoded by k141_62_38. Rhea 17473, 17474; KEGG R00424; MetaNetX MNXR100453.
- 2-Amino-4-hydroxy-6-(erythro-1,2,3-trihydroxypropyl)dihydropteridine triphosphate + H2O => Dihydroneopterin monophosphate + H+ + Diphosphate in the cytosol. Dihydroneopterin triphosphate pyrophosphatase (EC 3.6.1.67), encoded by k141_22_20 or k141_40_93 or k141_79_77. Rhea 25302, 25303; KEGG R04638; MetaNetX MNXR97680.
- Dihydroneopterin monophosphate + H2O => Dihydroneopterin + Phosphate in the cytosol. Dihydroneopterin monophosphate dephosphorylase (EC 3.6.1.-), encoded by k141_22_20 or k141_40_93 or k141_75_44 or k141_79_77. Rhea 25306, 25307; KEGG R04621; MetaNetX MNXR126238.
- Dihydroneopterin <=> 6-hydroxymethyl dihydropterin + Glycolaldehyde in the cytosol. Dihydroneopterin aldolase reversible (EC 4.1.2.25), encoded by k141_41_1. Rhea 10540, 10541; KEGG R03504; MetaNetX MNXR125603.
- 6-hydroxymethyl dihydropterin + ATP => 6-hydroxymethyl-dihydropterin pyrophosphate + AMP + H+ in the cytosol. 6-hydroxymethyl-dihydropterin pyrophosphokinase (EC 2.7.6.3), encoded by k141_62_110. Rhea 11412, 11413; KEGG R03503; MetaNetX MNXR100694.
- GTP + 3 H2O => 2,5-Diamino-6-(ribosylamino)-4-(3H)-pyrimidinone 5'-phosphate + Formate + 2 H+ + Diphosphate in the cytosol. GTP cyclohydrolase II (25drapp) (EC 3.5.4.25), encoded by k141_42_93. Rhea 23704, 23705; KEGG R00425; MetaNetX MNXR100455.
- 2,5-Diamino-6-(ribosylamino)-4-(3H)-pyrimidinone 5'-phosphate + H2O + H+ => 5-Amino-6-(5'-phosphoribosylamino)uracil + Ammonium in the cytosol. Diaminohydroxyphosphoribosylaminopryrimidine deaminase (25drapp) (EC 3.5.4.26), no gene assigned. Rhea 21868, 21869; KEGG R03459; MetaNetX MNXR97435.
- 5-Amino-6-(5'-phosphoribosylamino)uracil + H+ + Nicotinamide adenine dinucleotide phosphate - reduced => 5-Amino-6-(5'-phosphoribitylamino)uracil + Nicotinamide adenine dinucleotide phosphate in the cytosol. 5-amino-6-(5-phosphoribosylamino)uracil reductase (EC 1.1.1.193), encoded by k141_52_7. Rhea 17845, 17846; KEGG R03458; MetaNetX MNXR95898.
- 5-Amino-6-(5'-phosphoribitylamino)uracil + H2O => 4-(1-D-Ribitylamino)-5-aminouracil + Phosphate in the cytosol. Pyrimidine phosphatase (EC 3.1.3.-, 3.1.3.104), encoded by k141_64_33 and k141_78_124. Rhea 25197, 25198; KEGG R07280; MetaNetX MNXR96145.
- ATP + GTP => AMP + Guanosine 3'-diphosphate 5'-triphosphate + H+ in the cytosol. GTP diphosphokinase (EC 2.7.6.5), encoded by k141_42_144 or k141_74_115. Rhea 22088, 22089; KEGG R00429; MetaNetX MNXR100457.
- Guanosine 3'-diphosphate 5'-triphosphate + H2O => GTP + Diphosphate in the cytosol. Guanosine 3'-diphosphate 5'-triphosphate 3'-diphosphatase (EC 3.1.7.2), encoded by k141_42_12 or k141_42_144. Rhea 33055, 33056; MetaNetX MNXR100094.
- Chorismate <=> Isochorismate in the cytosol. Isochorismate synthase (EC 5.4.4.2), no gene assigned. Rhea 18985, 18986; KEGG R01717; MetaNetX MNXR100784.
- ATP + L-Threonine => ADP + H+ + L-Threonine O-3-phosphate in the cytosol. L threonine kinase (EC 2.7.1.177), encoded by k141_42_166. Rhea 33707, 33708; KEGG R06531; MetaNetX MNXR101251.
- 3-Methyl-2-oxobutanoate + H2O + 5,10-Methylenetetrahydrofolate => 2-Dehydropantoate + 5,6,7,8-Tetrahydrofolate in the cytosol. 3-methyl-2-oxobutanoate hydroxymethyltransferase (EC 2.1.2.11), encoded by k141_75_31. Rhea 11824, 11825; KEGG R01226; MetaNetX MNXR101702.
- 2-Dehydropantoate + H+ + Nicotinamide adenine dinucleotide phosphate - reduced => Nicotinamide adenine dinucleotide phosphate + (R)-Pantoate in the cytosol. 2-dehydropantoate 2-reductase (EC 1.1.1.169), encoded by k141_83_28. Rhea 16233, 16234; KEGG R02472; MetaNetX MNXR97779.
- H2O + Nicotinamide adenine dinucleotide => AMP + 2 H+ + NMN in the cytosol. NAD diphosphatase (EC 3.6.1.22, 3.6.1.9), encoded by k141_43_3 or k141_66_109. Rhea 11800, 11801; KEGG R00103; MetaNetX MNXR101861.
- ATP + H+ + NMN => Nicotinamide adenine dinucleotide + Diphosphate in the cytosol. Nicotinamide-nucleotide adenylyltransferase (EC 2.7.7.1, 2.7.7.18), encoded by k141_42_111. Rhea 21360, 21361; KEGG R00137; MetaNetX MNXR95841.
- H2O + NMN => Ammonium + Nicotinate D-ribonucleotide in the cytosol. Nicotinamide-nucleotide amidase (EC 3.5.1.42), encoded by k141_79_47. Rhea 12400, 12401; KEGG R02322; MetaNetX MNXR101969.
- ATP + Nicotinamide adenine dinucleotide => ADP + H+ + Nicotinamide adenine dinucleotide phosphate in the cytosol. NAD kinase (EC 2.7.1.23), encoded by k141_20_16. Rhea 18629, 18630; KEGG R00104; MetaNetX MNXR101882.
- H2O + Nicotinamide adenine dinucleotide => ADPribose + H+ + Nicotinamide in the cytosol. NAD nucleosidase (EC 3.2.2.5, 3.2.2.6, 3.5.1.-), no gene assigned. Rhea 16301, 16302; KEGG R00102; MetaNetX MNXR101888.
- ATP + Deamino-NAD+ + Ammonium => AMP + H+ + Nicotinamide adenine dinucleotide + Diphosphate in the cytosol. NAD synthase (nh3) (EC 6.3.1.5, 6.3.5.1), encoded by k141_22_44 or k141_25_35. Rhea 21188, 21189; KEGG R00189; MetaNetX MNXR101897.
- 5-amino-1-(5-phospho-D-ribosyl)imidazole + H2O + Nicotinamide adenine dinucleotide => 4-Amino-2-methyl-5-phosphomethylpyrimidine + 2 Formate + 3 H+ + Nicotinamide adenine dinucleotide - reduced in the cytosol. 4-amino-2-methyl-5-phosphomethylpyrimidine synthetase, no gene assigned. MetaNetX MNXR142626.
- 4-Amino-2-methyl-5-phosphomethylpyrimidine + ATP => 2-Methyl-4-amino-5-hydroxymethylpyrimidine diphosphate + ADP in the cytosol. Phosphomethylpyrimidine kinase (EC 2.7.4.7), no gene assigned. MetaNetX MNXR143305.

Genes: k141_83_33, k141_62_52, k141_72_6, k141_67_58, k141_74_62, k141_52_7, k141_64_73, k141_66_155, k141_78_56, k141_64_48, k141_42_93, k141_35_133, k141_35_134, k141_66_65, k141_67_57, k141_40_47, k141_42_20, k141_74_159, k141_41_1, k141_26_6, k141_74_169, k141_40_42, k141_78_86, k141_22_20, k141_40_93, k141_75_44, k141_79_77, k141_66_64, k141_83_28, k141_66_79, k141_78_273, k141_44_29, k141_64_76, k141_84_28, k141_74_57, k141_42_60, k141_42_144, k141_74_115, k141_42_12, k141_71_4, k141_75_34, k141_20_15, k141_25_1, k141_62_38, k141_62_110, k141_42_166, k141_26_15, k141_42_182, k141_64_65, k141_75_31, k141_43_3, k141_66_109, k141_20_16, k141_22_44, k141_25_35, k141_42_111, k141_79_47, k141_35_9, k141_42_108, k141_34_23, k141_64_72, k141_20_17, k141_78_99, k141_42_65, k141_79_45, k141_64_33, k141_78_124, k141_34_10, k141_78_38, k141_68_133, k141_62_49, k141_20_6, k141_42_22, k141_62_37, k141_22_55, k141_75_7, k141_78_79